One subsystem of AGORA2 Blautia nov ERR1022424, a genome-scale metabolic model of Blautia nov ERR1022424, version 2.01: 25 reactions and 16 genes.

reaction | equation | compartment | EC | gene rule | PMID
Cobinamide adenyltransferase | ATP + Cobinamide + H+ <=> Adenosyl cobinamide + triphosphate(5-) | cytosol | 2.5.1.17 | ERR1022424.contigs.RAST.CDS.2978 | -
Adenosyl cobinamide kinase | Adenosyl cobinamide + ATP => Adenosyl cobinamide phosphate + ADP + H+ | cytosol | 2.7.1.156 | ERR1022424.contigs.RAST.CDS.3658 | -
Adenosyl cobinamide phosphate guanyltransferase | Adenosyl cobinamide phosphate + GTP + H+ => Adenosine-GDP-cobinamide + Diphosphate | cytosol | 2.7.1.156 | ERR1022424.contigs.RAST.CDS.3658 | -
Adenosylcobalamin 5-phosphate synthase | Adenosine-GDP-cobinamide + N1-(alpha-D-ribosyl)-5,6-dimethylbenzimidazole => Adenosylcobalamin + GMP + H+ | cytosol | 3.1.3.73 | ERR1022424.contigs.RAST.CDS.3659 | -
Adenosyl cobinamide kinase (GTP) | Adenosyl cobinamide + GTP => Adenosyl cobinamide phosphate + GDP + H+ | cytosol | 2.7.1.156 | ERR1022424.contigs.RAST.CDS.3658 | -
NADH cobIIalamin oxidoreductase | 2 Cob(I)alamin + H+ + NAD+ <=> 2 Cob(II)alamin + NADH | cytosol | 1.16.1.4 | ERR1022424.contigs.RAST.CDS.1757 | -
precorrin-8X methylmutase | cobalt-precorrin 8 <=> Cobyrinate | cytosol | 5.4.1.2 | ERR1022424.contigs.RAST.CDS.3710 | -
Oxygen Independent coproporphyrinogen-III oxidase | 2 S-Adenosyl-L-methionine + Coproporphyrinogen III => 2 CO2 + 2 5-Deoxyadenosine + 2 L-methionine + Protoporphyrinogen IX | cytosol | 1.3.99.22 | - | -
cob(I)yrinic acid a,c-diamide adenosyltransferase | ATP + Cob(I)yrinate a,c diamide + H+ => Adenosyl cobyrinate diamide + triphosphate(5-) | cytosol | 2.5.1.17 | ERR1022424.contigs.RAST.CDS.2978 | -
adenosylcobyric acid synthase (glutamine-hydrolysing) | Adenosyl cobyrinate diamide + 4 ATP + 4 L-glutamine + 4 H2O => adenosyl-cobyric acid + 4 ADP + 4 L-glutamate + 4 H+ + 4 phosphate | cytosol | 6.3.5.10 | ERR1022424.contigs.RAST.CDS.3709 | -
adenosylcobinamide-phosphate synthase | adenosyl-cobyric acid + 1-Aminopropan-2-ol + ATP => Adenosyl cobinamide + ADP + H+ + phosphate | cytosol | 6.3.1.10 | ERR1022424.contigs.RAST.CDS.3707 | -
adenosylcobinamide-phosphate synthase | adenosyl-cobyric acid + D-1-Aminopropan-2-ol O-phosphate + ATP => Adenosyl cobinamide phosphate + ADP + H+ + phosphate | cytosol | 6.3.1.10 | ERR1022424.contigs.RAST.CDS.3707 | -
precorrin-3B C17-methyltransferase | S-Adenosyl-L-methionine + Precorrin 3B => S-Adenosyl-L-homocysteine + 3 H+ + Precorrin 4 | cytosol | 2.1.1.131 | ERR1022424.contigs.RAST.CDS.3704 | -
S adenosyl L methionine precorrin 1 C methyltransferase | S-Adenosyl-L-methionine + Precorrin 1 <=> S-Adenosyl-L-homocysteine + dihydrosirohydrochlorin | cytosol | - | ERR1022424.contigs.RAST.CDS.3729 | -
S adenosyl L methionine uroporphyrinogen III C methyltransferase | S-Adenosyl-L-methionine + Uroporphyrinogen III <=> S-Adenosyl-L-homocysteine + H+ + Precorrin 1 | cytosol | - | ERR1022424.contigs.RAST.CDS.3729 | -
precorrin-2 C20-methyltransferase | S-Adenosyl-L-methionine + dihydrosirohydrochlorin => S-Adenosyl-L-homocysteine + H+ + Precorrin 3 A | cytosol | 2.1.1.130 | ERR1022424.contigs.RAST.CDS.3701 | -
precorrin-4 C11-methyltransferase | S-Adenosyl-L-methionine + Precorrin 4 => S-Adenosyl-L-homocysteine + H+ + Precorrin 5 | cytosol | 2.1.1.133 | ERR1022424.contigs.RAST.CDS.3702 | -
precorrin-8X methylmutase | H+ + Precorrin 8 => Hydrogenobyrinate | cytosol | 5.4.1.2 | ERR1022424.contigs.RAST.CDS.3710 | -
alpha-ribazole 5-phosphate phosphatase | N1-(5-Phospho-alpha-D-ribosyl)-5,6-dimethylbenzimidazole + H2O => phosphate + N1-(alpha-D-ribosyl)-5,6-dimethylbenzimidazole | cytosol | 3.1.3.- | ERR1022424.contigs.RAST.CDS.3661 | -
sirohydrochlorin cobaltochelatase, irreversible | Co2+ + sirohydrochlorin => cobalt-precorrin 2 + H+ | cytosol | 4.99.1.3 | ERR1022424.contigs.RAST.CDS.2555 or ERR1022424.contigs.RAST.CDS.2554 or ERR1022424.contigs.RAST.CDS.3726 | -
precorrin-2 C20-methyltransferase | S-Adenosyl-L-methionine + cobalt-precorrin 2 => S-Adenosyl-L-homocysteine + cobalt-precorrin 3 + H+ | cytosol | 2.1.1.130 | ERR1022424.contigs.RAST.CDS.3701 | -
precorrin-3B C17-methyltransferase | S-Adenosyl-L-methionine + cobalt-precorrin 3 => S-Adenosyl-L-homocysteine + cobalt-precorrin 4 | cytosol | 2.1.1.131 | ERR1022424.contigs.RAST.CDS.3704 | -
precorrin-4 C11-methyltransferase | S-Adenosyl-L-methionine + cobalt-precorrin 4 => S-Adenosyl-L-homocysteine + cobalt-precorrin 5 + H+ | cytosol | 2.1.1.133 | ERR1022424.contigs.RAST.CDS.3702 | -
sirohydrochlorin ferrochelatase | Fe2+ + sirohydrochlorin => 3 H+ + Siroheme | cytosol | 2.1.1.107, 1.3.1.76, 4.99.1.4 | ERR1022424.contigs.RAST.CDS.3729 or ERR1022424.contigs.RAST.CDS.3726 | -
threonine-phosphate decarboxylase | H+ + L-Threonine O-3-phosphate => D-1-Aminopropan-2-ol O-phosphate + CO2 | cytosol | 4.1.1.81 | ERR1022424.contigs.RAST.CDS.3708 | -

Subsystem: Vitamin B12 metabolism